lysinebiosynthesisVI, homoserinebiosynthesis in an organism or community that the file does not name
Subsystem of PlantCoreMetabolism v1.3.0 (NAMlab/PlantEd), a genome-scale metabolic model of an organism or community that the file does not name. It holds 6 reactions.

- 0.1 H+ + L-ASPARTATE + ATP -> L-BETA-ASPARTYL-P + ADP in the plastid. ASPARTATEKIN-RXN:Aspartate kinase (EC 2.7.2.4), no gene assigned.
- L-BETA-ASPARTYL-P + H+ + NADPH -> L-ASPARTATE-SEMIALDEHYDE + Pi + NADP in the plastid. ASPARTATE-SEMIALDEHYDE-DEHYDROGENASE-RXN:Aspartate-semialdehyde dehydrogenase (EC 1.2.1.11), no gene assigned.
- L-ASPARTATE + 0.1 H+ + ATP -> L-BETA-ASPARTYL-P + ADP in the plastid. ASPARTATEKIN-RXN:Aspartate kinase (EC 2.7.2.4), no gene assigned.
- L-BETA-ASPARTYL-P + H+ + NADPH -> L-ASPARTATE-SEMIALDEHYDE + Pi + NADP in the plastid. ASPARTATE-SEMIALDEHYDE-DEHYDROGENASE-RXN:Aspartate-semialdehyde dehydrogenase (EC 1.2.1.11), no gene assigned.
- L-ASPARTATE + 0.1 H+ + ATP -> L-BETA-ASPARTYL-P + ADP in the plastid. ASPARTATEKIN-RXN:Aspartate kinase (EC 2.7.2.4), no gene assigned.
- L-BETA-ASPARTYL-P + H+ + NADPH -> L-ASPARTATE-SEMIALDEHYDE + Pi + NADP in the plastid. ASPARTATE-SEMIALDEHYDE-DEHYDROGENASE-RXN:Aspartate-semialdehyde dehydrogenase (EC 1.2.1.11), no gene assigned.